One subsystem of GCA_900447045.1 (dienerlab/2026_strain_course), a genome-scale metabolic model of an organism or community that the file does not name: 9 reactions and 5 genes.

1. 5-Methyltetrahydrofolate:L-homocysteine S-methyltransferase, EC 2.1.1.13
   Homocysteine + 5-Methyltetrahydrofolate → L-Methionine + Tetrahydrofolate  (cytosol)
   Genes: UAWH01000005_1_559

2. Formate:tetrahydrofolate ligase (ADP-forming), EC 6.3.4.3
   ATP + Formate + Tetrahydrofolate → Phosphate + ADP + 10-Formyltetrahydrofolate  (cytosol)
   Genes: UAWH01000017_1_10

3. 5,10-Methenyltetrahydrofolate 5-hydrolase(decyclizing), EC 3.5.4.9
   H2O + 5-10-Methenyltetrahydrofolate ⇌ H+ + 10-Formyltetrahydrofolate  (cytosol)
   Genes: UAWH01000018_1_61

4. 5,10-Methylenetetrahydrofolate:glycine hydroxymethyltransferase, EC 2.1.2.1
   H2O + Glycine + 5-10-Methylenetetrahydrofolate ⇌ L-Serine + Tetrahydrofolate  (cytosol)
   Genes: UAWH01000014_1_1214

5. 5,10-methylenetetrahydromethanopterin:glycine hydroxymethyltransferase, EC 2.1.2.1
   L-Serine + H4MPT → H2O + Glycine + 5,10-Methylenetetrahydromethanopterin  (cytosol)
   Genes: UAWH01000014_1_1214 Closed in the default model.

6. glycine synthase, EC 1.8.1.4
   NAD + Glycine + Tetrahydrofolate → CO2 + NH3 + NADH + 5-10-Methylenetetrahydrofolate  (cytosol)
   Genes: UAWH01000014_1_933

7. 5,10-methylenetetrahydrofolate:NADP+ oxidoreductase, EC 1.5.1.5
   NADP + 5-10-Methylenetetrahydrofolate ⇌ NADPH + 5-10-Methenyltetrahydrofolate  (cytosol)
   Genes: UAWH01000018_1_61

8. 5-Formyltetrahydrofolate cyclo-ligase (ADP-forming), EC 6.3.3.2
   ATP + 5-Formyltetrahydrofolate → Phosphate + ADP + 5-10-Methenyltetrahydrofolate  (cytosol)

9. 5-methyltetrahydropteroyltri-L-glutamate:L-selenohomocysteine Se-methyltransferase, EC 2.1.1.13
   5-Methyltetrahydropteroyltri-L-glutamate + Selenohomocysteine ⇌ Tetrahydropteroyltri-L-glutamate + Selenomethionine  (cytosol)
   Genes: UAWH01000005_1_559

Genes: UAWH01000017_1_10, UAWH01000014_1_1214, UAWH01000005_1_559, UAWH01000018_1_61, UAWH01000014_1_933

Subsystem: folate transformations I